Lactobacillus mucosae LM1 (Tjmoutinho/Lactobacillus): Glyoxylate and dicarboxylate metabolism
Organism: Limosilactobacillus mucosae LM1
4 reactions and 3 genes.
The model file names no subsystems; reactions are grouped by the subsystem or pathway that their identifiers have in BiGG, VMH, KEGG or MetaCyc, so a group may be only a fragment of its pathway.

1. (R)-Glycerate:NAD+ oxidoreductase, EC 1.1.1.60
   NAD + Glycerate <=> NADH + H+ + Tartronate semialdehyde  (cytosol)
   Genes: 1130798_._3_._peg_._18 or 1130798_._3_._peg_._18

2. (R)-Glycerate:NADP+ oxidoreductase, EC 1.1.1.60
   NADP + Glycerate <=> NADPH + H+ + Tartronate semialdehyde  (cytosol)
   Genes: 1130798_._3_._peg_._18 or 1130798_._3_._peg_._18

3. glycine synthase, EC 1.4.4.2, 1.8.1.4, 2.1.2.10
   NAD + Glycine + Tetrahydrofolate <=> NADH + CO2 + NH3 + 5-10-Methylenetetrahydrofolate  (cytosol)
   Genes: 1130798_._3_._peg_._241

4. hydroxypyruvate carboxy-lyase (glycolaldehyde-forming), EC 4.1.1.40
   H+ + Hydroxypyruvate <=> CO2 + Glycolaldehyde  (cytosol)
   Genes: 1130798_._3_._peg_._1848